Path2Models BMID000000141573: Methane metabolism
Organism: Burkholderia mallei (strain ATCC 23344)
27 reactions and 44 genes.
The model assigns no subsystems; reactions are grouped by the KEGG pathway of their KEGG reaction, so a group may be only a fragment of its pathway. Arrows are two-way because the pipeline did not curate directions.

1. D-fructose-1,6-bisphosphate D-glyceraldehyde-3-phosphate-lyase (glycerone-phosphate-forming) (MNXR2184_i), EC 4.1.2.13
   D-fructofuranose 1,6-bisphosphate(4-) <-> D-glyceraldehyde 3-phosphate + glycerone phosphate  (intracellular)
   Genes: BMA0299

2. ATP:glycerone phosphotransferase (MNXR1537_i), EC 2.7.1.29
   H(+) + ADP + glycerone phosphate <-> ATP + glycerone  (intracellular)
   Genes: BMA1001 or BMAA1808 or BMAA1809

3. ATP:D-fructose-6-phosphate 1-phosphotransferase (MNXR39694_i), EC 2.7.1.11
   H(+) + D-fructofuranose 1,6-bisphosphate(4-) + ADP <-> ATP + beta-D-fructofuranose 6-phosphate(2-)  (intracellular)
   Genes: BMAA0117 or BMA0469

4. D-Fructose-1,6-bisphosphate 1-phosphohydrolase (MNXR39683_i), EC 3.1.3.11
   H2O + D-fructofuranose 1,6-bisphosphate(4-) <-> beta-D-fructofuranose 6-phosphate(2-) + phosphate  (intracellular)
   Genes: BMA0469 or BMAA0117

5. 3-Phosphoserine:2-oxoglutarate aminotransferase (MNXR32268_i), EC 2.6.1.52
   2-oxoglutarate + O-phospho-L-serine <-> 3-phospho-hydroxypyruvate + L-glutamate  (intracellular)
   Genes: BMA0433 or BMA1625

6. 3-Phospho-D-glycerate:NAD+ 2-oxidoreductase (MNXR4184_i), EC 1.1.1.95
   H(+) + NADH(2-) + 3-phospho-hydroxypyruvate <-> 3-phospho-D-glycerate + NAD(+)  (intracellular)
   Genes: BMA0137

7. 2-Phospho-D-glycerate 2,3-phosphomutase (MNXR4195_i), EC 5.4.2.1, 5.4.2.4
   3-phospho-D-glycerate <-> 2-phospho-D-glycerate  (intracellular)
   Genes: BMA1804 or BMA2350 or BMA3208

8. 2-phospho-D-glycerate hydro-lyase (phosphoenolpyruvate-forming) (MNXR1898_i), EC 4.2.1.11
   H2O + phosphoenolpyruvate <-> 2-phospho-D-glycerate  (intracellular)
   Genes: BMA1689

9. (S)-malate:NAD+ oxidoreductase (MNXR3464_i), EC 1.1.1.299, 1.1.1.37, 1.1.1.38
   H(+) + NADH(2-) + oxaloacetate <-> NAD(+) + (S)-malate  (intracellular)
   Genes: BMAA1751

10. Formaldehyde:NAD+ oxidoreductase (MNXR651_i), EC 1.2.1.22, 1.2.1.24, 1.2.1.3, 1.2.1.32, 1.2.1.46, 1.5.1.12
   H2O + formaldehyde + NAD(+) <-> 2 H(+) + NADH(2-) + formate  (intracellular)
   Genes: BMAA0468

11. Formate:NAD+ oxidoreductase (MNXR2200_i), EC 1.2.1.2
   formate + NAD(+) <-> NADH(2-) + CO(2)  (intracellular)
   Genes: BMA0448 or BMA0449 or BMA0450 or BMA0451 or BMAA1681 or BMAA1682

12. phosphate:oxaloacetate carboxy-lyase (adding phosphate;phosphoenolpyruvate-forming) (MNXR4381_i), EC 4.1.1.31
   H(+) + oxaloacetate + phosphate <-> CO(2) + H2O + phosphoenolpyruvate  (intracellular)
   Genes: BMA0729 or BMA3042

13. pyruvate:ferredoxin 2-oxidoreductase (CoA-acetylating) (MNXR56605_i), EC 1.2.7.-, 1.2.7.1
   H(+) + CO(2) + reduced ferredoxin + acetyl-CoA(4-) <-> CoA + oxidized ferredoxin + pyruvate  (intracellular)
   Genes: BMA1050 or BMA1719 or BMA1720 or BMA1721 or BMAA1737 or BMAA2010

14. ATP:pyruvate,water phosphotransferase (MNXR4414_i), EC 2.7.9.2
   H2O + pyruvate + ATP <-> 2 H(+) + AMP + phosphoenolpyruvate + phosphate  (intracellular)
   Genes: BMA1535 or BMA0298

15. formate:NADP+ oxidoreductase (MNXR6148_i), EC 1.2.1.2, 1.2.1.43
   formate + NADP(+) <-> CO(2) + NADPH  (intracellular)
   Genes: BMA0448 or BMA0449 or BMA0450 or BMA0451 or BMAA1681 or BMAA1682

16. S-(hydroxymethyl)glutathione dehydrogenase (MNXR2062_i), EC 1.-.-.-, 1.1.1.284
   H(+) + NADH(2-) + S-formylglutathionate(1-) <-> S-(hydroxymethyl)glutathione(1-) + NAD(+)  (intracellular)
   Genes: BMA0324

17. methanol:NAD+ oxidoreductase (MNXR640_i), EC 1.1.1.244
   H(+) + NADH(2-) + formaldehyde <-> methanol + NAD(+)  (intracellular)
   Genes: BMA2391 or BMAA1223

18. Methanol:oxygen oxidereductase (MNXR10335_i), EC 1.1.3.13
   hydrogen peroxide + formaldehyde <-> methanol + dioxygen  (intracellular)
   Genes: BMA2391 or BMAA1223

19. methanol:ferricytochrome-c oxidoreductase (MNXR14745_i), EC 1.1.2.7
   2 H(+) + 2 ferrocytochrome c + formaldehyde <-> methanol + 2 ferricytochrome c  (intracellular)
   Genes: BMA2391 or BMAA1223

20. S-Formylglutathione hydrolase (MNXR4826_i), EC 3.1.2.12
   H2O + S-formylglutathionate(1-) <-> H(+) + formate + glutathione  (intracellular)
   Genes: BMA0325

21. O-phospho-L-serine phosphohydrolase (MNXR4486_i), EC 3.1.3.2, 3.1.3.26, 3.1.3.3, 3.1.3.8
   H2O + O-phospho-L-serine <-> L-serine + phosphate  (intracellular)
   Genes: BMA1313

22. 5,10-Methylenetetrahydrofolate:glycine hydroxymethyltransferase (MNXR2619_i), EC 2.1.2.1
   (6R)-5,10-methylenetetrahydrofolate + H2O + glycine <-> L-serine + (6S)-5,6,7,8-tetrahydrofolate  (intracellular)
   Genes: BMA2075 or BMAA0471 or BMA2994

23. 5,10-methylenetetrahydromethanopterin:glycine hydroxymethyltransferase (MNXR18595_i), EC 2.1.2.-, 2.1.2.1
   H2O + glycine + 5,10-methylenetetrahydromethanopterin(3-) <-> L-serine + 5,6,7,8-tetrahydromethanopterin(3-)  (intracellular)
   Genes: BMA2075 or BMAA0471

24. L-Serine:glyoxylate aminotransferase (MNXR5465_i), EC 2.6.1.45
   L-serine + glyoxylate <-> glycine + 3-hydroxypyruvate  (intracellular)
   Genes: BMA2075 or BMAA0471

25. acetyl-CoA:phosphate acetyltransferase (MNXR4502_i), EC 2.3.1.8
   CoA + acetyl phosphate(2-) <-> acetyl-CoA(4-) + phosphate  (intracellular)
   Genes: BMAA0121

26. Acetate:CoA ligase (AMP-forming) (MNXR453_i), EC 6.2.1.1
   diphosphate(3-) + AMP + acetyl-CoA(4-) <-> CoA + acetate + ATP  (intracellular)
   Genes: BMA0802 or BMAA1794 or BMAA0367

27. ATP:acetate phosphotransferase (MNXR390_i), EC 2.7.2.1, 2.7.2.15
   acetyl phosphate(2-) + ADP <-> acetate + ATP  (intracellular)
   Genes: BMAA0120